One subsystem of KBase model GCF_000092225.1, a genome-scale metabolic model of Tsukamurella paurometabola DSM 20162: 11 reactions and 19 genes.
The model file names no subsystems; reactions are grouped by the subsystem or pathway that their identifiers have in BiGG, VMH, KEGG or MetaCyc, so a group may be only a fragment of its pathway.

- 2-Oxoglutarate + L-histidinol-phosphate <=> L-Glutamate + imidazole acetol-phosphate in the cytosol. 5-Amino-2-oxopentanoate:2-oxoglutarate aminotransferase (EC 2.6.1.9), encoded by TPAU_RS10135 and TPAU_RS20385. KEGG R03243.
- ATP + PRPP => PPi + H+ + Phosphoribosyl-ATP in the cytosol. 1-(5-phospho-D-ribosyl)-ATP:diphosphate phospho-alpha-D-ribosyl-transferase (EC 2.4.2.17), encoded by TPAU_RS10770. KEGG R01071.
- H2O + Phosphoribosyl-ATP => PPi + 2 H+ + Phosphoribosyl-AMP in the cytosol. Phosphoribosyl-ATP pyrophosphohydrolase (EC 3.6.1.31), encoded by TPAU_RS10225 and TPAU_RS10765. KEGG R04035.
- H2O + Phosphoribosyl-AMP <=> phosphoribosylformiminoaicar-phosphate in the cytosol. 1-(5-phospho-D-ribosyl)-AMP 1,6-hydrolase (EC 3.5.4.19), encoded by TPAU_RS10225 and TPAU_RS10765. KEGG R04037.
- H+ + phosphoribosylformiminoaicar-phosphate <=> phosphoribulosylformimino-AICAR-phosphate in the cytosol. N-(5'-Phospho-D-ribosylformimino)-5-amino-1- (5''-phospho-D-ribosyl)-4-imidazolecarboxamide ketol-isomerase (EC 5.3.1.16), encoded by TPAU_RS10210. KEGG R04640.
- L-Glutamine + phosphoribulosylformimino-AICAR-phosphate => L-Glutamate + 2 H+ + D-erythro-imidazol-glycerol-phosphate + AICAR in the cytosol. Imidazole-glycerol-3-phosphate synthase (EC 2.4.2.-, 4.1.3.-, 4.3.2.10), encoded by TPAU_RS10200 and TPAU_RS10220. KEGG R04558.
- D-erythro-imidazol-glycerol-phosphate => H2O + imidazole acetol-phosphate in the cytosol. D-erythro-1-(Imidazol-4-yl)glycerol 3-phosphate hydro-lyase (EC 4.2.1.19), encoded by TPAU_RS10140. KEGG R03457.
- H2O + L-histidinol-phosphate => Phosphate + L-Histidinol in the cytosol. L-Histidinol-phosphate phosphohydrolase (EC 3.1.3.15), encoded by TPAU_RS15150 and TPAU_RS10215. KEGG R03013.
- NAD + L-Histidinol <=> NADH + H+ + L-Histidinal in the cytosol. L-Histidinol:NAD+ oxidoreductase (EC 1.1.1.23), encoded by TPAU_RS10130. KEGG R03012.
- H2O + NAD + L-Histidinal => NADH + 2 H+ + L-Histidine in the cytosol. L-Histidinal:NAD+ oxidoreductase (EC 1.1.1.23), encoded by TPAU_RS10130. KEGG R01163.
- H2O + NAD + Imidazole acetaldehyde => NADH + 2 H+ + 4-Imidazoleacetate in the cytosol. Imidazole acetaldehyde:NAD+ oxidoreductase (EC 1.2.1.3), encoded by TPAU_RS19750 and TPAU_RS01875 and TPAU_RS00590 and TPAU_RS14435 and TPAU_RS20295 and TPAU_RS20935 and TPAU_RS12795. KEGG R04065.

Genes: TPAU_RS10135, TPAU_RS20385, TPAU_RS10770, TPAU_RS15150, TPAU_RS10215, TPAU_RS10130, TPAU_RS10225, TPAU_RS10765, TPAU_RS10210, TPAU_RS10200, TPAU_RS10220, TPAU_RS19750, TPAU_RS01875, TPAU_RS00590, TPAU_RS14435, TPAU_RS20295, TPAU_RS20935, TPAU_RS12795, TPAU_RS10140

Subsystem: Histidine metabolism